Polyketide sugar unit biosynthesis in Singulisphaera acidiphila (strain ATCC BAA-1392 / DSM 18658 / VKM B-2454 / MOB10)
Subsystem of Path2Models BMID000000142412, a genome-scale metabolic model of Singulisphaera acidiphila (strain ATCC BAA-1392 / DSM 18658 / VKM B-2454 / MOB10). It holds 4 reactions and 7 genes.
The model assigns no subsystems; reactions are grouped by the KEGG pathway of their KEGG reaction, so a group may be only a fragment of its pathway. Arrows are two-way because the pipeline did not curate directions.

reaction | equation | compartment | EC | gene rule | PMID
dTDP-6-deoxy-L-talose:NADP+ 4-oxidoreductase | H(+) + dTDP-4-dehydro-6-deoxy-L-mannose(2-) + NADPH ⇌ NADP(+) + dTDP-6-deoxy-beta-L-mannose | intracellular | 1.1.1.133, 1.1.1.134 | Sinac_4428 or Sinac_6859 | -
dTDP-4-dehydro-6-deoxy-D-glucose 3,5-epimerase | dTDP-4-dehydro-6-deoxy-L-mannose(2-) ⇌ dTDP-4-dehydro-6-deoxy-alpha-D-glucose | intracellular | 5.1.3.13 | Sinac_3917 | -
dTDPglucose 4,6-hydro-lyase | H2O + dTDP-4-dehydro-6-deoxy-alpha-D-glucose ⇌ dTDP-alpha-D-glucose | intracellular | 4.2.1.46 | Sinac_3918 or Sinac_3928 or Sinac_4840 | -
dTTP:alpha-D-glucose-1-phosphate thymidylyltransferase | H(+) + diphosphate(3-) + dTDP-alpha-D-glucose ⇌ H(+) + dTTP(3-) + alpha-D-glucose 1-phosphate(2-) | intracellular | 2.7.7.24, 2.7.7.33 | Sinac_7580 | -

Genes: Sinac_4428, Sinac_6859, Sinac_3917, Sinac_3918, Sinac_3928, Sinac_4840, Sinac_7580